One subsystem of metaCyc (sthiele/pyasp), a genome-scale metabolic model of an organism or community that the file does not name: 4 reactions.
The model file names no subsystems; reactions are grouped by the subsystem or pathway that their identifiers have in BiGG, VMH, KEGG or MetaCyc, so a group may be only a fragment of its pathway.

1. RXN-7754
   eriodictyol: C15H11O6 + S-adenosyl-L-methionine: C15H23N6O5S <-> H+: H + hesperitin: C16H13O6 + S-adenosyl-L-homocysteine: C14H20N6O5S  (CCO-CYTOSOL)

2. RXN-7755
   UDP-D-glucose: C15H24N2O17P2 + hesperitin: C16H13O6 <-> hesperitin-7-O-beta-D-glucoside: C22H24O11 + UDP: C9H11N2O12P2  (CCO-CYTOSOL)

3. flavanone 7-O-glucoside 2''-O-beta-L-rhamnosyltransferase
   UDP-L-rhamnose: C15H22N2O16P2 + hesperitin-7-O-beta-D-glucoside: C22H24O11 <-> H+: H + UDP: C9H11N2O12P2 + hesperidin: C28H34O15  (CCO-CYTOSOL)

4. RXN-7760
   hesperitin-7-O-beta-D-glucoside: C22H24O11 + UDP-L-rhamnose: C15H22N2O16P2 <-> H+: H + neohesperidin: C28H34O15 + UDP: C9H11N2O12P2  (CCO-CYTOSOL)

Subsystem: hesperitin glycoside biosynthesis